FATTY ACID METABOLISM in an organism or community that the file does not name (part 1 of 8)
Subsystem of reduced_model_S16 (LewisLabUCSD/iCHO3K), a genome-scale metabolic model of an organism or community that the file does not name. It holds 1364 reactions and 131 genes.

1. 3-hydroxyacyl-CoA dehydratase (n-C10:0) (3HAD100m)
   (s)-3-hydroxydecanoyl-coa <-> h2o + trans-dec-2-enoyl-coa  (mitochondrion)
   Genes: Ehhadh or Echs1

2. Trans-Dec-2-Enoyl Coenzyme A Reductase (r0735)
   NADP+ + decanoyl-coa (n-c10:0coa) <-> H+ + NADPH + trans-dec-2-enoyl-coa  (mitochondrion)
   Genes: Pecr or Mecr

3. 3-hydroxyacyl-CoA dehydratase (n-3,C10:2) (3HAD102n3m)
   h2o + 2-trans-7-cis-decadienoyl-coa <-> (S)-3-hydroxy-(7Z)-decanoyl-CoA  (mitochondrion)
   Genes: Hadha

4. 3-hydroxyacyl-CoA dehydrogenase (n-3,C10:2) (3HDH102n3m)
   NAD+ + (S)-3-hydroxy-(7Z)-decanoyl-CoA -> H+ + NADH + (S)-3-oxo-(7Z)-decanoyl-CoA  (mitochondrion)
   Genes: Hadha

5. acetyl-CoA C-acyltransferase (n-3,C10:2) (ACACT102n3m)
   CoA + (S)-3-oxo-(7Z)-decanoyl-CoA -> acetyl-coa + 5-octenoyl coenzyme a  (mitochondrion)
   Genes: Acaa2 or Hadhb

6. acetyl-CoA C-acyltransferase (n-7,C14:1) (ACACT141n7m)
   CoA + 3-oxomyrist-7-enoyl coenzyme a <-> acetyl-coa + (5z)-dodecenoyl-coa  (mitochondrion)
   Genes: Acaa2 or Hadhb

7. acetyl-CoA C-acyltransferase (n-9,C18:1) (ACACT161n9m)
   CoA + 3-ketopalmitoleoyl-CoA <-> acetyl-coa + cis-7-tetradecenoyl-CoA  (mitochondrion)
   Genes: Acaa2 or Hadhb

8. Acetyl Coenzyme A C-Acyltransferase (HMR_3455)
   acetyl-coa + 4z,7z,10z-hexadecatrienoyl coenzyme a <-> CoA + 3-oxo-(6Z,9Z,12Z,15Z)-ocatadecatetraenoyl-CoA  (mitochondrion)
   Genes: Acaa2

9. acetyl-CoA C-acyltransferase (n-6,C18:3) (ACACT183n6m)
   CoA + 3-oxo-(6Z,9Z,12Z,15Z)-ocatadecatetraenoyl-CoA -> acetyl-coa + 4z,7z,10z-hexadecatrienoyl coenzyme a  (mitochondrion)
   Genes: Acaa2 or Hadhb or Acaa2

10. acyl-CoA dehydrogenase (n-6,C16:3) (ACOAD163n6m)
   FAD + 4z,7z,10z-hexadecatrienoyl coenzyme a -> FADH2 + (2Z,4Z,7Z,10Z)-hexadecatetraenoyl-CoA  (mitochondrion)
   Genes: Acadl or Acadvl or Acad9

11. 2,4 Dienoyl-CoA reductase (n-6,C16:3) (DECR163n6m)
   H+ + NADPH + (2Z,4Z,7Z,10Z)-hexadecatetraenoyl-CoA <-> NADP+ + 3z,7z,10z-hexadecatrienoyl coenzyme a  (mitochondrion)
   Genes: Decr1

12. Dodecenoyl-CoA isomerase (n-6,C16:3) (DDCI163n6m)
   trans,cis,cis-2,7,10-hexadecatrienoyl-coa <-> 3z,7z,10z-hexadecatrienoyl coenzyme a  (mitochondrion)
   Genes: Eci2 or Eci1

13. 2, 4-Dienoyl Coenzyme A Reductase (NADPH) (HMR_3457)
   H+ + NADPH + (2E,4Z,7Z,10Z)-hexadecatetraenoyl-CoA <-> NADP+ + 3z,7z,10z-hexadecatrienoyl coenzyme a  (mitochondrion)
   Genes: Decr1 or Decr2

14. Fatty Acid Beta Oxidation (C16:4->C16:3), Mitochondrial (FAOXC164GC163m)
   H+ + NADPH + (2Z,4Z,7Z,10Z)-hexadecatetraenoyl-CoA -> NADP+ + 3,7,10-hexadecatrienoyl coenzyme a  (mitochondrion)
   Genes: Decr1

15. Isomerization (C16:3), Mitochondrial (FAOXC163Gm)
   3,7,10-hexadecatrienoyl coenzyme a -> 2,7,10-hexadecatrienoyl coenzyme a  (mitochondrion)
   Genes: Eci1

16. Fatty Acid Beta Oxidation (C16:3->C14:2), Mitochondrial (FAOXC163GC142m)
   h2o + CoA + NAD+ + 2,7,10-hexadecatrienoyl coenzyme a -> acetyl-coa + H+ + NADH + cis,cis-myristo-5,8-dienoyl coenzyme a  (mitochondrion)
   Genes: Hadha and Hadhb

17. Acetyl Coenzyme A C-Acyltransferase (RE3006M)
   CoA + 3-oxo-cis-8-tetradecenoyl coenzyme a <-> acetyl-coa + cis-6-dodecenoyl coenzyme a  (mitochondrion)
   Genes: Acaa2 or Hadhb or Scp2

18. Acyl Coenzyme A Oxidase (RE3624M)
   o2 + cis-6-dodecenoyl coenzyme a -> hydrogen peroxide + (2-trans,6-cis)-dodeca-2,6-dienoyl-CoA  (mitochondrion)
   Genes: Acox1

19. Dodecenoyl-CoA isomerase (n-6,C14:2) (DDCI142n6m)
   (2-trans,6-cis)-dodeca-2,6-dienoyl-CoA <-> cis,cis-3,6-dodecadienoyl coenzyme a  (mitochondrion)
   Genes: Eci2 or Eci1

20. Beta oxidation of long chain fatty acid (FAOXC122_3Z_6Zm)
   h2o + CoA + NAD+ + cis,cis-3,6-dodecadienoyl coenzyme a -> acetyl-coa + H+ + NADH + 4-cis-decenoyl-coa (c10:1 fatty acyl-coa, derived from c18:2)  (mitochondrion)
   Genes: (Eci1 or LOC100773350) and (Echs1 or Hadh) and Hadha and (Acaa2 or Hadhb)

21. Acetyl Coenzyme A C-Acyltransferase (RE3189M)
   CoA + 3-oxo-4(r),8-dimethyl-nonanoyl-coa <-> acetyl-coa + 2(r),6-dimethyl-heptanoyl coenzyme a  (mitochondrion)
   Genes: Acaa2 or Hadhb or Scp2

22. Alpha-Methylacyl Coenzyme A Racemase (RE3195M)
   2(s),6-dimethyl-heptanoyl coenzyme a <-> 2(r),6-dimethyl-heptanoyl coenzyme a  (mitochondrion)
   Genes: LOC100758278

23. Acetyl Coenzyme A C-Acyltransferase (RE3191M)
   CoA + 3-oxo-4-methyl-pentanoyl coenzyme a <-> acetyl-coa + isobutyryl-coa  (mitochondrion)
   Genes: Acaa2 or Hadhb or Scp2

24. Beta oxidation of fatty acid (FAOXC101_4Zm)
   h2o + CoA + NAD+ + NADPH + FAD + 4-cis-decenoyl-coa (c10:1 fatty acyl-coa, derived from c18:2) -> acetyl-coa + NADH + NADP+ + FADH2 + octanoyl-coa (n-c8:0coa)  (mitochondrion)
   Genes: Acadm or Acadl or (Acadvl and Hadha and Hadhb and Decr1 and Eci1) or LOC100773350 or Eci2

25. Trans-2-enoyl-CoA reductase (NADPH) (C8:0) (ACOAR3m), EC 1.3.1.38, 1.3.1.8
   H+ + NADPH + (2e)-octenoyl coenzyme a <-> NADP+ + octanoyl-coa (n-c8:0coa)  (mitochondrion)
   Genes: Mecr

26. mitochondrial acyl-CoA thioesterase (C8:0) (ACOATE80m)
   h2o + octanoyl-coa (n-c8:0coa) -> CoA + H+ + octanoate (n-c8:0)  (mitochondrion)
   Genes: Acot7 or Them4 or Acot13

27. fatty-acid--CoA ligase (n-C8:0), mitochondrial (FACOAL80im)
   CoA + atp c10h12n5o13p3 + octanoate (n-c8:0) -> amp c10h12n5o7p + diphosphate + octanoyl-coa (n-c8:0coa)  (mitochondrion)
   Genes: LOC100767739 or LOC100767354 or Acsm3 or Acsf2

28. Fatty Acid Beta Oxidation (C8->C6), Mitochondrial (FAOXC8C6m)
   h2o + CoA + NAD+ + FAD + octanoyl-coa (n-c8:0coa) -> acetyl-coa + H+ + NADH + FADH2 + hexanoyl-coa (n-c6:0coa)  (mitochondrion)
   Genes: Acadm and Echs1 and Hadh and Acaa2

29. Transport of Hexanoyl Coenzyme A (N-C6:0CoA) from Mitochondria into Cytosol (HEXCOAACBP)
   hexanoyl-coa (n-c6:0coa) [mitochondrion] -> hexanoyl coenzyme a (n-c6:0coenzyme a) [cytosol]
   Genes: Dbi

30. Production of Hexanoylcarnitine (C60CPT1)
   hexanoyl coenzyme a (n-c6:0coenzyme a) + l-carnitine <-> CoA + hexanoyl carnitine  (cytosol)
   Genes: Cpt1a or Cpt1b or Cpt1c

31. acyl-CoA dehydrogenase (n-C6:0) (HMR_3156)
   FAD + hexanoyl-coa (n-c6:0coa) -> FADH2 + trans-hex-2-enoyl-coa  (mitochondrion)
   Genes: Acads or Acadm or Acadsb or Acadl

32. 3-hydroxyacyl-CoA dehydratase (n-C6:0) (3HAD60m)
   h2o + trans-hex-2-enoyl-coa <-> (S)-3-Hydroxyhexanoyl-CoA  (mitochondrion)
   Genes: Hadha

33. 3-hydroxyacyl-CoA dehydrogenase (n-C6:0) (r0733)
   NAD+ + (S)-3-Hydroxyhexanoyl-CoA -> H+ + NADH + 3-oxohexanoyl-coa  (mitochondrion)
   Genes: Hadha or Ehhadh or Hadh or Hsd17b10 or Hadhb

34. acetyl-CoA C-acyltransferase (n-C6:0) (r0287)
   CoA + 3-oxohexanoyl-coa -> acetyl-coa + butanoyl-coa  (mitochondrion)
   Genes: Acaa2 or Hadhb or Scp2

35. Dodecenoyl-CoA isomerase (n-3,C8:1) (DDCI81n3m)
   trans-hex-2-enoyl-coa <-> 3-hexenoyl coenzyme a  (mitochondrion)
   Genes: Eci2 or Eci1

36. Beta oxidation of fatty acid (FAOXC61_3Zm)
   h2o + CoA + NAD+ + 3-hexenoyl coenzyme a -> acetyl-coa + H+ + NADH + butanoyl-coa  (mitochondrion)
   Genes: (Eci1 or LOC100773350 or Eci2) and Hadha and Hadhb

37. Trans-Hex-2-Enoyl Coenzyme A Reductase (r0791)
   H+ + NADPH + trans-hex-2-enoyl-coa <-> NADP+ + hexanoyl-coa (n-c6:0coa)  (mitochondrion)
   Genes: Pecr or Mecr

38. Acyl-CoA Oxidase (r1450)
   ubiquinone-10 + hexanoyl-coa (n-c6:0coa) <-> ubiquinol-10 + trans-hex-2-enoyl-coa  (mitochondrion)
   Genes: Acox3 or Acox1

39. acyl-CoA dehydrogenase (n-C8:0) (HMR_3149)
   FAD + octanoyl-coa (n-c8:0coa) -> FADH2 + (2e)-octenoyl coenzyme a  (mitochondrion)
   Genes: Acadm or Acadl

40. Trans-Oct-2-Enoyl Coenzyme A Reductase (r0633)
   NADP+ + octanoyl-coa (n-c8:0coa) <-> H+ + NADPH + (2e)-octenoyl coenzyme a  (mitochondrion)
   Genes: Pecr or Mecr

41. 3-hydroxyacyl-CoA dehydratase (n-C8:0) (r0731)
   h2o + (2e)-octenoyl coenzyme a <-> (s)-3-hydroxyoctanoyl-coa  (mitochondrion)
   Genes: Hadha

42. 3-hydroxyacyl-CoA dehydrogenase (n-C8:0) (r0730)
   NAD+ + (s)-3-hydroxyoctanoyl-coa -> H+ + NADH + 3-oxo-octanoyl coenzyme a  (mitochondrion)
   Genes: Hadha or Ehhadh or Hadh or Hsd17b10 or Hadhb

43. acetyl-CoA C-acyltransferase (n-C8:0) (r0732)
   CoA + 3-oxo-octanoyl coenzyme a -> acetyl-coa + hexanoyl-coa (n-c6:0coa)  (mitochondrion)
   Genes: Acaa2 or Hadhb or Scp2

44. acyl-CoA dehydrogenase (n-6,C10:1) (FAOXC101C102m)
   FAD + 4-cis-decenoyl-coa (c10:1 fatty acyl-coa, derived from c18:2) -> FADH2 + 2-trans-4-cis-decadienoyl-coa  (mitochondrion)
   Genes: Acadl or Acadvl or Acad9

45. 2,4 Dienoyl-CoA reductase (n-6,C10:1) (FAOXC102C101m)
   H+ + NADPH + 2-trans-4-cis-decadienoyl-coa <-> NADP+ + trans-3-decenoyl-CoA  (mitochondrion)
   Genes: Decr1

46. Beta oxidation fatty acid (FAOXC101_3Em)
   h2o + CoA + NAD+ + trans-3-decenoyl-CoA -> acetyl-coa + H+ + NADH + octanoyl-coa (n-c8:0coa)  (mitochondrion)
   Genes: (Eci1 or LOC100773350 or Eci2) and Hadha and Hadhb

47. 2, 4-Dienoyl Coenzyme A Reductase (NADPH) (HMR_3296)
   H+ + NADH + 2-trans-4-cis-decadienoyl-coa -> NAD+ + trans-3-decenoyl-CoA  (mitochondrion)
   Genes: Decr1 or Decr2

48. Acyl Coenzyme A Oxidase (RE3626M)
   o2 + 4-cis-decenoyl-coa (c10:1 fatty acyl-coa, derived from c18:2) -> hydrogen peroxide + 2-trans-4-cis-decadienoyl-coa  (mitochondrion)
   Genes: Acox1

49. Isomerization (C12:2), Mitochondrial (FAOXC122m)
   cis,cis-3,6-dodecadienoyl coenzyme a -> 2,6-dodecadienoyl coenzyme a  (mitochondrion)
   Genes: Eci1

50. Fatty Acid Beta Oxidation (C12:2->C10:1), Mitochondrial (FAOXC122C101m)
   h2o + CoA + NAD+ + 2,6-dodecadienoyl coenzyme a -> acetyl-coa + H+ + NADH + 4-cis-decenoyl-coa (c10:1 fatty acyl-coa, derived from c18:2)  (mitochondrion)
   Genes: (Echs1 or Hadh) and Hadha and (Acaa2 or Hadhb)

51. Dodecenoyl Coenzyme A Isomerase (HMR_3288)
   2 H+ + FAD + cis,cis-3,6-dodecadienoyl coenzyme a -> FADH2 + (2-trans,6-cis)-dodeca-2,6-dienoyl-CoA  (mitochondrion)
   Genes: Ech1 or Eci1 or Eci2

52. 3-hydroxyacyl-CoA dehydratase (n-6,C12:2) (RE1520M)
   h2o + (2-trans,6-cis)-dodeca-2,6-dienoyl-CoA <-> (3s)-3-hydroxydodec-cis-6-enoyl-coa  (mitochondrion)
   Genes: Hadha

53. 3-hydroxyacyl-CoA dehydrogenase (n-6,C12:1) (RE1527M)
   NAD+ + (3s)-3-hydroxydodec-cis-6-enoyl-coa -> H+ + NADH + 3-oxolaur-6-cis-enoyl-coa  (mitochondrion)
   Genes: Hadha or Hadh

54. acetyl-CoA C-acyltransferase (n-6,C12:1) (ACACT121n6em)
   CoA + 3-oxolaur-6-cis-enoyl-coa -> acetyl-coa + trans4decenoyl coenzyme a  (mitochondrion)
   Genes: Acaa2 or Hadhb

55. acyl-CoA dehydrogenase (n-6,C10:1) (FAOXTC101TC102m)
   FAD + trans4decenoyl coenzyme a -> FADH2 + cis2trans4decadienoyl coenzyme a  (mitochondrion)
   Genes: Acadm or Acadl or Acadvl or Acad9

56. 3-hydroxyacyl-CoA dehydrogenase (n-6,C10:1) (3HDH101n6em)
   H+ + NADH + cis2trans4decadienoyl coenzyme a -> NAD+ + trans-3-decenoyl-CoA  (mitochondrion)
   Genes: Hadha or Hadh

57. acetyl-CoA C-acyltransferase (n-6,C12:1) (RE1534M)
   CoA + 3-oxolaur-6-cis-enoyl-coa -> acetyl-coa + 4-cis-decenoyl-coa (c10:1 fatty acyl-coa, derived from c18:2)  (mitochondrion)
   Genes: Acaa2 or Hadhb

58. Fatty Acid Beta Oxidation (C14:2->C12:2), Mitochondrial (FAOXC142_5Z_8Zm)
   h2o + CoA + NAD+ + FAD + cis,cis-myristo-5,8-dienoyl coenzyme a -> acetyl-coa + H+ + NADH + FADH2 + cis,cis-3,6-dodecadienoyl coenzyme a  (mitochondrion)
   Genes: Acadvl and Hadha and Hadhb

59. acyl-CoA dehydrogenase (n-6,C14:2) (RE1518M)
   FAD + cis,cis-myristo-5,8-dienoyl coenzyme a -> FADH2 + trans-2-cis,cis-5,8-tetradecatrienoyl coenzyme a  (mitochondrion)
   Genes: Acadm or Acadl

60. 3-hydroxyacyl-CoA dehydratase (n-6,C14:2) (RE1521M)
   h2o + trans-2-cis,cis-5,8-tetradecatrienoyl coenzyme a <-> 3(s)-hydroxy-5z,8z-tetradecadienoyl coenzyme a  (mitochondrion)
   Genes: Hadha

61. 3-hydroxyacyl-CoA dehydrogenase (n-6,C14:2) (RE1526M)
   NAD+ + 3(s)-hydroxy-5z,8z-tetradecadienoyl coenzyme a -> H+ + NADH + 3-oxo-cis,cis-5,8-tetradecadienoyl-coa  (mitochondrion)
   Genes: Hadha

62. acetyl-CoA C-acyltransferase (n-6,C14:2) (RE1533M)
   CoA + 3-oxo-cis,cis-5,8-tetradecadienoyl-coa -> acetyl-coa + cis,cis-3,6-dodecadienoyl coenzyme a  (mitochondrion)
   Genes: Acaa2 or Hadhb

63. Dodecenoyl Coenzyme A Isomerase (RE2999M)
   trans-2-cis,cis-5,8-tetradecatrienoyl coenzyme a <-> (3e,5z,8z)-tetradecatrienoyl coenzyme a  (mitochondrion)
   Genes: Eci1 or Eci2 or Ehhadh

64. RE3000M
   (3e,5z,8z)-tetradecatrienoyl coenzyme a <-> trans-2-cis,cis-4,8-tetradecatrienoyl coenzyme a  (mitochondrion)
   Genes: Ech1

65. 2,4-Dienoyl Coenzyme A Reductase (NADPH) (RE3001M)
   H+ + NADPH + trans-2-cis,cis-4,8-tetradecatrienoyl coenzyme a <-> NADP+ + trans-3-cis-8-tetradecadienoyl coenzyme a  (mitochondrion)
   Genes: Decr1

66. Dodecenoyl Coenzyme A Isomerase (RE3003M)
   trans-2-cis-8-tetradecadienoyl coenzyme a <-> trans-3-cis-8-tetradecadienoyl coenzyme a  (mitochondrion)
   Genes: Eci1 or Eci2 or Ehhadh

67. Acyl Coenzyme A Oxidase (RE2998M)
   o2 + cis,cis-myristo-5,8-dienoyl coenzyme a -> hydrogen peroxide + trans-2-cis,cis-5,8-tetradecatrienoyl coenzyme a  (mitochondrion)
   Genes: Acox1

68. Beta oxidation of long chain fatty acid (FAOXC163_4Z_7Z_10Zm)
   h2o + CoA + NAD+ + NADPH + FAD + 4z,7z,10z-hexadecatrienoyl coenzyme a -> acetyl-coa + NADH + NADP+ + FADH2 + cis,cis-myristo-5,8-dienoyl coenzyme a  (mitochondrion)
   Genes: (Acadvl or Acadl) and (Echs1 or Hadh or Hadha) and (Acaa2 or Hadhb) and (Eci1 or LOC100773350)

69. Medium-Chain Acyl Coenzyme A Dehydrogenase (HMR_3456)
   o2 + 4z,7z,10z-hexadecatrienoyl coenzyme a -> hydrogen peroxide + (2E,4Z,7Z,10Z)-hexadecatetraenoyl-CoA  (mitochondrion)
   Genes: Acadvl or Acadl or Acadm or Acad9

70. acetyl-CoA C-acyltransferase (n-3,C18:4) (ACACT184n3m)
   CoA + 3-oxo-(6Z,9Z,12Z,15Z)-ocatadecatetraenoyl-CoA -> acetyl-coa + (4Z,7Z,10Z,13Z)-hexadecatetraenoyl-CoA  (mitochondrion)
   Genes: Acaa2 or Hadhb

71. Beta oxidation of fatty acid (FAOXC164_4Z_7Z_10Z_13Zm)
   h2o + CoA + NAD+ + NADPH + FAD + (4Z,7Z,10Z,13Z)-hexadecatetraenoyl-CoA -> acetyl-coa + NADH + NADP+ + FADH2 + cis,cis,cis-5,8,11-tetradecatrienoyl-coa  (mitochondrion)
   Genes: (Acadvl or Acadl) and (Echs1 or Hadh or Hadha) and (Acaa2 or Hadhb) and (Eci1 or LOC100773350) and (Eci1 or LOC100773350 or Eci2)

72. acyl-CoA dehydrogenase (n-3,C14:3) (ACOAD143n3m)
   FAD + cis,cis,cis-5,8,11-tetradecatrienoyl-coa -> FADH2 + (2Z,5Z,8Z,11Z)-tetradecatetraenoyl-CoA  (mitochondrion)
   Genes: Acadm or Acadl

73. 3-hydroxyacyl-CoA dehydratase (n-3,C14:3) (3HAD143n3m)
   h2o + (2Z,5Z,8Z,11Z)-tetradecatetraenoyl-CoA <-> (S)-3-hydroxy-(5Z,8Z,11Z)-tetradecatrienoyl-CoA  (mitochondrion)
   Genes: Hadha

74. 3-hydroxyacyl-CoA dehydrogenase (n-3,C14:3) (3HDH143n3m)
   NAD+ + (S)-3-hydroxy-(5Z,8Z,11Z)-tetradecatrienoyl-CoA -> H+ + NADH + 3-oxo-(5Z,8Z,11Z)-tetradecatrienoyl-CoA  (mitochondrion)
   Genes: Hadha

75. acetyl-CoA C-acyltransferase (n-3,C14:3) (ACACT143n3m)
   CoA + 3-oxo-(5Z,8Z,11Z)-tetradecatrienoyl-CoA -> acetyl-coa + cis,cis,cis-3,6,9-dodecatrienoyl-coa  (mitochondrion)
   Genes: Acaa2 or Hadhb

76. Dodecenoyl-CoA isomerase (n-3,C12:3) (DDCI123n3m)
   (2e,6z,9z)-dodecatrienoyl-coa <-> cis,cis,cis-3,6,9-dodecatrienoyl-coa  (mitochondrion)
   Genes: Eci2 or Eci1

77. acyl-CoA dehydrogenase (n-3,C16:4) (FAOXC164C165m)
   FAD + (4Z,7Z,10Z,13Z)-hexadecatetraenoyl-CoA -> FADH2 + (2Z,4Z,7Z,10Z,13Z)-hexadecapentenoyl-CoA  (mitochondrion)
   Genes: Acadl or Acadvl or Acad9

78. 2,4 Dienoyl-CoA reductase (n-3,C16:4) (FAOXC165C164m)
   H+ + NADPH + (2Z,4Z,7Z,10Z,13Z)-hexadecapentenoyl-CoA <-> NADP+ + (3Z,7Z,10Z,13Z)-hexadecatetraenoyl-CoA  (mitochondrion)
   Genes: Decr1

79. Dodecenoyl-CoA isomerase (n-3,C16:4) (DDCI164n3m)
   2,7,10,13-hexadecatetraenoyl coenzyme a <-> (3Z,7Z,10Z,13Z)-hexadecatetraenoyl-CoA  (mitochondrion)
   Genes: Eci2 or Eci1

80. acyl-CoA dehydrogenase (n-7,C14:1) (ACOAD141n7m)
   FAD + cis-7-tetradecenoyl-CoA <-> FADH2 + trans,cis-myristo-2,7-dienoyl coenzyme a  (mitochondrion)
   Genes: Acadm or Acadl or Acadvl or Acad9

81. 3-hydroxyacyl-CoA dehydratase (n-7,C14:1) (3HAD141n7m)
   h2o + trans,cis-myristo-2,7-dienoyl coenzyme a <-> (S)-3-hydroxy-(7Z)-tetradecenoyl-CoA  (mitochondrion)
   Genes: Hadha

82. 3-hydroxyacyl-CoA dehydrogenase (n-7,C14:1) (3HDH141n7m)
   NAD+ + (S)-3-hydroxy-(7Z)-tetradecenoyl-CoA <-> H+ + NADH + 3-oxomyrist-7-enoyl coenzyme a  (mitochondrion)
   Genes: Hsd17b10 or Hadha or Hadh

83. Transport of 3-Hydroxytetradecenoyl Coenzyme A from Mitochondria into Cytosol (C141ACBP)
   (S)-3-hydroxy-(7Z)-tetradecenoyl-CoA [mitochondrion] <-> (S)-3-hydroxy-(7Z)-tetradecenoyl-CoA [cytosol]
   Genes: Dbi

84. Production of 3-Hydroxytetradecenoyl Carnitine (C141OHc)
   l-carnitine + (S)-3-hydroxy-(7Z)-tetradecenoyl-CoA <-> CoA + 3-hydroxy tetradecenoyl-7-carnitine  (cytosol)
   Genes: Cpt1a or Cpt1b or Cpt1c

85. Excretion of 3-Hydroxy Tetradecenoyl-7-Carnitine (C141OHe)
   3-hydroxy tetradecenoyl-7-carnitine [cytosol] -> 3-hydroxy tetradecenoyl-7-carnitine [extracellular space]
   Genes: LOC100755796

86. Beta oxidation fatty acid (FAOXC141_7Em)
   h2o + CoA + NAD+ + FAD + cis-7-tetradecenoyl-CoA -> acetyl-coa + H+ + NADH + FADH2 + (5e)c12:1 fatty acyl-coa, derived from c18:1  (mitochondrion)
   Genes: Acadl and Hadha and Hadhb

87. Beta oxidation fatty acid (FAOXC121_5Em)
   h2o + CoA + NAD+ + FAD + (5e)c12:1 fatty acyl-coa, derived from c18:1 -> acetyl-coa + H+ + NADH + FADH2 + trans-3-decenoyl-CoA  (mitochondrion)
   Genes: (Acadm or Acadl or Acadvl) and Hadha and Hadhb

88. acyl-CoA dehydrogenase (n-5,C12:1) (ACOAD121n5m)
   FADH2 + (5z)-dodecenoyl-coa <-> FAD + trans,cis-dodeca-2,5-dienoyl coenzyme a  (mitochondrion)
   Genes: Acadl or Acadvl or Acad9

89. RE2915M
   FADH2 + trans,cis-dodeca-2,5-dienoyl coenzyme a <-> FAD + (5z)-dodecenoyl-coa  (mitochondrion)
   Genes: Acadm or Acadl or Acadsb or Acad11

90. Fatty Acid Beta Oxidation (C12:1->C10:1), Mitochondrial (FAOXC121C101m)
   h2o + CoA + NAD+ + FAD + (5z)-dodecenoyl-coa -> acetyl-coa + H+ + NADH + FADH2 + trans-3-decenoyl-CoA  (mitochondrion)
   Genes: Acadm and Echs1 and Hadh and Acaa2

91. Dodecenoyl Coenzyme A Isomerase (HMR_3272)
   trans-dodec-2-enoyl-coa <-> (5z)-dodecenoyl-coa  (mitochondrion)
   Genes: Ech1 or Eci1 or Eci2

92. acyl-CoA dehydrogenase (n-3,C8:1) (ACOAD81n3m)
   FAD + 5-octenoyl coenzyme a -> FADH2 + (2e,5z)-octadienoyl-coa  (mitochondrion)
   Genes: Acads or Acadm or Acadsb or Acadl

93. 3-hydroxyacyl-CoA dehydratase (n-3,C8:1) (3HAD81n3m)
   h2o + (2e,5z)-octadienoyl-coa <-> 3(S)-hydroxy-(5Z)-Octenoyl-CoA  (mitochondrion)
   Genes: Hadha

94. 3-hydroxyacyl-CoA dehydrogenase (n-3,C8:1) (3HDH81n3m)
   NAD+ + 3(S)-hydroxy-(5Z)-Octenoyl-CoA -> H+ + NADH + 3-oxo-(5Z)-Octenoyl-CoA  (mitochondrion)
   Genes: Hadha

95. acetyl-CoA C-acyltransferase (n-3,C8:1) (ACACT81n3m)
   CoA + 3-oxo-(5Z)-Octenoyl-CoA -> acetyl-coa + 3-hexenoyl coenzyme a  (mitochondrion)
   Genes: Acaa2 or Hadhb

96. Fatty Acid Beta Oxidation (C8:1->C6:1), Mitochondrial (FAOXC81_5Zm)
   h2o + CoA + NAD+ + FAD + 5-octenoyl coenzyme a -> acetyl-coa + H+ + NADH + FADH2 + 3-hexenoyl coenzyme a  (mitochondrion)
   Genes: Acadm and Echs1 and Hadh and Acaa2

97. 3-hydroxyacyl-CoA dehydratase (n-3,C12:3) (3HAD123n3m)
   h2o + (2e,6z,9z)-dodecatrienoyl-coa <-> (S)-3-hydroxy-(6Z,9Z)-dodecadienoyl-CoA  (mitochondrion)
   Genes: Hadha

98. 3-hydroxyacyl-CoA dehydrogenase (n-3,C12:3) (3HDH123n3m)
   NAD+ + (S)-3-hydroxy-(6Z,9Z)-dodecadienoyl-CoA -> H+ + NADH + (S)-3-hydroxy-(6Z,9Z)-dodecadienoyl-CoA  (mitochondrion)
   Genes: Hadha

99. acetyl-CoA C-acyltransferase (n-3,C12:3) (ACACT123n3m)
   CoA + (S)-3-hydroxy-(6Z,9Z)-dodecadienoyl-CoA -> acetyl-coa + (4z,7z)-decadienoyl-coa  (mitochondrion)
   Genes: Acaa2 or Hadhb

100. acyl-CoA dehydrogenase (n-3,C10:2) (FAOXC102C103m)
   FAD + (4z,7z)-decadienoyl-coa -> FADH2 + 2-trans-4-cis-7-cis-decatrienoyl-coa  (mitochondrion)
   Genes: Acadl or Acadvl or Acad9

101. 2,4 Dienoyl-CoA reductase (n-3,C10:2) (FAOXC103C102m)
   H+ + NADPH + 2-trans-4-cis-7-cis-decatrienoyl-coa <-> NADP+ + (3z,7z)-decadienoyl-coa  (mitochondrion)
   Genes: Decr1

102. Dodecenoyl-CoA isomerase (n-3,C10:2) (DDCI102n3m)
   2-trans-7-cis-decadienoyl-coa <-> (3z,7z)-decadienoyl-coa  (mitochondrion)
   Genes: Eci2 or Eci1

103. 3-hydroxyacyl-CoA dehydrogenase (n-C26:0) (3HDH260p)
   NAD+ -> H+ + NADH  (peroxisome)
   Genes: Hsd17b4 or Ehhadh

104. Acetate--CoA ligase (ACCOAL2)
   atp c10h12n5o13p3 + 2 H+ + acetate -> diphosphate + 5-acetylphosphoadenosine  (cytosol)
   Genes: Aacs or Acss2

105. acetyl CoA synthase (ACOAS)
   CoA + 5-acetylphosphoadenosine -> amp c10h12n5o7p + 2 H+ + acetyl-coa  (cytosol)
   Genes: Aacs or Acss2

106. acetyl-CoA carboxylase (ACCOAC), EC 6.4.1.2
   atp c10h12n5o13p3 + acetyl-coa + bicarbonate -> H+ + phosphate + adp c10h12n5o10p2 + malonyl coa c24h33n7o19p3s  (cytosol)
   Genes: Acaca and Acacb

107. fatty-acyl-CoA elongation (n-C20:4CoA) (FAEL204)
   3 H+ + 2 NADPH + c20:4-coa + malonyl coa c24h33n7o19p3s -> h2o + co2 + 2 NADP+ + CoA + adrenyl coenzyme a  (cytosol)
   Genes: (Elovl1 or Elovl2 or Elovl4 or Elovl5) and (Hacd1 or Hacd2 or Hacd3 or Hacd4) and Hsd17b12 and Tecr

108. carnitine O-palmitoyltransferase (ADRNCPT1)
   adrenyl coenzyme a + l-carnitine <-> CoA + Docosa-4,7,10,13,16-pentaenoyl carnitine  (cytosol)
   Genes: Cpt1c or Cpt1b or Cpt1a

109. transport into the mitochondria (carnitine) (ADRNCRNt)
   Docosa-4,7,10,13,16-pentaenoyl carnitine [cytosol] -> Docosa-4,7,10,13,16-pentaenoyl carnitine [mitochondrion]
   Genes: Slc25a20

110. carnitine transferase (ADRNCPT2)
   CoA + Docosa-4,7,10,13,16-pentaenoyl carnitine -> l-carnitine + adrenyl coenzyme a  (mitochondrion)
   Genes: Cpt2

111. acyl-CoA dehydrogenase (n-6,C22:4) (ACOAD224n6m)
   FAD + adrenyl coenzyme a -> FADH2 + 2e,7z,10z,13z,16z-docosapentaenoyl-coa  (mitochondrion)
   Genes: Acadvl

112. 3-hydroxyacyl-CoA dehydratase (n-6,C22:4) (3HAD224n6m)
   h2o + 2e,7z,10z,13z,16z-docosapentaenoyl-coa <-> 3(s)-hydroxy-cis-15-tetracosaenoyl-coa  (mitochondrion)
   Genes: Hadha

113. 3-hydroxyacyl-CoA dehydrogenase (n-6,C22:4) (3HDH224n6m)
   NAD+ + 3(s)-hydroxy-cis-15-tetracosaenoyl-coa -> H+ + NADH + 3-oxo-cis-15-tetracosaenoyl-coa  (mitochondrion)
   Genes: Hadha

114. acetyl-CoA C-acyltransferase (n-6,C22:4) (ACACT224n6m)
   CoA + 3-oxo-cis-15-tetracosaenoyl-coa -> acetyl-coa + c20:4-coa  (mitochondrion)
   Genes: Acaa2 or Hadhb

115. acyl-CoA dehydrogenase (n-6,C20:4) (ACOAD204n6m)
   FAD + c20:4-coa -> FADH2 + 2-trans-cis,cis,cis,cis-4,8,11,14-eicosapentaenoyl-coa  (mitochondrion)
   Genes: Acadvl

116. 3-hydroxyacyl-CoA dehydratase (n-6,C20:4) (3HAD204n6m)
   h2o + 2-trans-cis,cis,cis,cis-4,8,11,14-eicosapentaenoyl-coa <-> (S)-3-hyroxy-(5Z,8Z,11Z,14Z)-eicosatetraenoyl-CoA  (mitochondrion)
   Genes: Hadha

117. 3-hydroxyacyl-CoA dehydrogenase (n-6,C20:4) (3HDH204n6m)
   NAD+ + (S)-3-hyroxy-(5Z,8Z,11Z,14Z)-eicosatetraenoyl-CoA -> H+ + NADH + 3-oxo-(5Z,8Z,11Z,14Z)-eicosatetraenoyl-CoA  (mitochondrion)
   Genes: Hadha

118. acetyl-CoA C-acyltransferase (n-6,C20:4) (ACACT204n6m)
   CoA + 3-oxo-(5Z,8Z,11Z,14Z)-eicosatetraenoyl-CoA -> acetyl-coa + (3Z,6Z,9Z,12Z)-octadecatetraenoyl-CoA  (mitochondrion)
   Genes: Acaa2 or Hadhb

119. Dodecenoyl-CoA isomerase (n-3,C18:4) (DDCI184n6m)
   (2Z,6Z,9Z,12Z)-octadecatetraenoyl-CoA <-> (3Z,6Z,9Z,12Z)-octadecatetraenoyl-CoA  (mitochondrion)
   Genes: Eci2 or Eci1

120. Beta oxidation of long chain fatty acid (FAOXC184_3Z_6Z_9Z_12Zm)
   h2o + CoA + NAD+ + (3Z,6Z,9Z,12Z)-octadecatetraenoyl-CoA -> acetyl-coa + H+ + NADH + 4z,7z,10z-hexadecatrienoyl coenzyme a  (mitochondrion)
   Genes: (Acadl or Acadvl) and Hadha and Hadhb

121. Beta Oxidation of Long Chain Fatty Acid (FAOXC204)
   9 h2o + 9 CoA + 9 NAD+ + 5 FAD + c20:4-coa -> 10 acetyl-coa + 9 H+ + 9 NADH + 5 FADH2  (mitochondrion)
   Genes: Acads or Acads or Acadm or Acadm

122. Beta oxidation of long chain fatty acid (FAOXC204_5Z_8Z_11Z_14Zm)
   h2o + CoA + NAD+ + FAD + c20:4-coa -> acetyl-coa + H+ + NADH + FADH2 + (3Z,6Z,9Z,12Z)-octadecatetraenoyl-CoA  (mitochondrion)
   Genes: (Acadvl or Acadl) and Hadha and Hadhb

123. Acyl Coenzyme A Oxidase (RE2985M)
   o2 + c20:4-coa -> hydrogen peroxide + 2-trans-cis,cis,cis,cis-4,8,11,14-eicosapentaenoyl coenzyme a  (mitochondrion)
   Genes: Acox1

124. 2, 4-Dienoyl Coenzyme A Reductase (NADPH) (HMR_3446)
   H+ + NADPH + 2-trans-cis,cis,cis,cis-4,8,11,14-eicosapentaenoyl coenzyme a -> NADP+ + trans-3-cis-8,11,14-eicosatetraenoyl coenzyme a  (mitochondrion)
   Genes: Decr1 or Decr2

125. Dodecenoyl Coenzyme A Isomerase (HMR_3447)
   trans-3-cis-8,11,14-eicosatetraenoyl coenzyme a -> (2E,8Z,11Z,14Z)-icosatetraenoyl-CoA(4-)  (mitochondrion)
   Genes: Ech1 or Eci1 or Eci2

126. 3-hydroxyacyl-CoA dehydratase (n-6,C20:3) (HMR_3449)
   h2o + (2E,8Z,11Z,14Z)-icosatetraenoyl-CoA(4-) <-> 3(s)-hydroxy-dihomo-gama-linolenoyl coenzyme a  (mitochondrion)
   Genes: Hadha

127. 3-hydroxyacyl-CoA dehydrogenase (n-6,C20:3) (HMR_3450)
   NAD+ + 3(s)-hydroxy-dihomo-gama-linolenoyl coenzyme a -> H+ + NADH + 3-oxo-dihomo-gama-linolenoyl-coa  (mitochondrion)
   Genes: Hadha

128. acetyl-CoA C-acyltransferase (n-6,C20:3) (HMR_3451)
   CoA + 3-oxo-dihomo-gama-linolenoyl-coa -> acetyl-coa + gamma-linolenoyl-coa  (mitochondrion)
   Genes: Acaa2 or Hadhb

129. acyl-CoA dehydrogenase (n-6,C18:3) (ACOAD183n6m)
   FAD + gamma-linolenoyl-coa -> FADH2 + (2Z,6Z,9Z,12Z)-octadecatetraenoyl-CoA  (mitochondrion)
   Genes: Acadl or Acadvl or Acad9

130. 3-hydroxyacyl-CoA dehydratase (n-6,C18:3) (3HAD183n6m)
   h2o + (2Z,6Z,9Z,12Z)-octadecatetraenoyl-CoA <-> (S)-3-hydroxy-(6Z,9Z,12Z,15Z)-ocatadecatetraenoyl-CoA  (mitochondrion)
   Genes: Hadha

131. 3-hydroxyacyl-CoA dehydratase (n-3,C18:4) (3HAD184n3m)
   h2o + (2Z,6Z,9Z,12Z,15Z)-octadecapentenoyl-CoA <-> (S)-3-hydroxy-(6Z,9Z,12Z,15Z)-ocatadecatetraenoyl-CoA  (mitochondrion)
   Genes: Hadha

132. 3-hydroxyacyl-CoA dehydrogenase (n-6,C18:3) (HMR_3454)
   NAD+ + (S)-3-hydroxy-(6Z,9Z,12Z,15Z)-ocatadecatetraenoyl-CoA -> H+ + NADH + 3-oxo-(6Z,9Z,12Z,15Z)-ocatadecatetraenoyl-CoA  (mitochondrion)
   Genes: Hadha

133. Fatty Acid Beta Oxidation (C18:4->C16:3), Mitochondrial (FAOXC184C163m)
   h2o + CoA + NAD+ + (2Z,6Z,9Z,12Z)-octadecatetraenoyl-CoA -> acetyl-coa + H+ + NADH + 4,7,10-hexadecatrienoyl coenzyme a  (mitochondrion)
   Genes: Hadha and Hadhb

134. Fatty Acid Beta Oxidation (C16:3->C16:4), Mitochondrial (FAOXC163C164Gm)
   FAD + 4,7,10-hexadecatrienoyl coenzyme a -> FADH2 + (2Z,4Z,7Z,10Z)-hexadecatetraenoyl-CoA  (mitochondrion)
   Genes: Acadvl or Acadl

135. Beta oxidation of long chain fatty acid (FAOXC183_6Z_9Z_12Zm)
   h2o + CoA + NAD+ + FAD + gamma-linolenoyl-coa -> acetyl-coa + H+ + NADH + FADH2 + 4z,7z,10z-hexadecatrienoyl coenzyme a  (mitochondrion)
   Genes: (Acadl or Acadvl) and Hadha and Hadhb

136. Beta Oxidation of Fatty Acid (FAOXC183806m)
   5 h2o + 5 CoA + 5 NAD+ + 2 o2 + gamma-linolenoyl-coa -> 5 acetyl-coa + 5 H+ + 5 NADH + 2 hydrogen peroxide + octanoyl-coa (n-c8:0coa)  (mitochondrion)
   Genes: Acadm or Acads

137. Fatty Acid Beta Oxidation (C18:3->C16:3), Mitochondrial (FAOXC183C163Gm)
   h2o + CoA + NAD+ + FAD + gamma-linolenoyl-coa -> acetyl-coa + H+ + NADH + FADH2 + 4,7,10-hexadecatrienoyl coenzyme a  (mitochondrion)
   Genes: (Acadl or Acadvl) and Hadha and Hadhb

138. Medium-Chain Acyl Coenzyme A Dehydrogenase (HMR_3452)
   FAD + gamma-linolenoyl-coa -> FADH2 + 2e,6z,9z,12z-octadecatetraenoyl coenzyme a  (mitochondrion)
   Genes: Acadvl or Acadl or Acadm or Acad9

139. Enoyl Coenzyme A Hydratase (HMR_3453)
   h2o + 2e,6z,9z,12z-octadecatetraenoyl coenzyme a -> (S)-3-hydroxy-(6Z,9Z,12Z,15Z)-ocatadecatetraenoyl-CoA  (mitochondrion)
   Genes: Hadha or Echs1

140. Dodecenoyl-CoA isomerase (n-3,C22:5) (DDCI225n3m)
   2e,7z,10z,13z,16z-docosapentaenoyl-coa <-> (3Z,7Z,10Z,13Z,16Z)-docosapentaenoyl-CoA  (mitochondrion)
   Genes: Eci2 or Eci1

141. 2,4 Dienoyl-CoA reductase (n-3,C22:5) (DECR226n3m)
   H+ + NADPH + (2Z,4Z,7Z,10Z,13Z,16Z)-docosahexaenoyl-CoA <-> NADP+ + (3Z,7Z,10Z,13Z,16Z)-docosapentaenoyl-CoA  (mitochondrion)
   Genes: Decr1

142. Beta oxidation of long chain fatty acid (FAOXC2242046m)
   h2o + CoA + NAD+ + FAD + adrenyl coenzyme a -> acetyl-coa + H+ + NADH + FADH2 + c20:4-coa  (mitochondrion)
   Genes: Acadvl and Hadha and Hadhb

143. Enoyl Coenzyme A Hydratase (HMR_3421)
   10 h2o + 10 CoA + 10 NAD+ + 6 FAD + adrenyl coenzyme a -> 11 acetyl-coa + 10 H+ + 10 NADH + 6 FADH2  (mitochondrion)
   Genes: Hsd17b10 or Acadvl or Acadl or Acadm or Echs1 or Hadhb or Acaa2 or Acad9

144. Carnitine O-Acetyltransferase (TTDCPT2)
   CoA + tetradecanoylcarnitine <-> l-carnitine + tetradecanoyl-coa (n-c14:0coa)  (mitochondrion)
   Genes: Crat or Cpt2

145. Transport of 11-Octadecenoyl Carnitine into the Mitochondrial Matrix (OCD11CRNCPT2_1)
   CoA + 11-octadecenoyl carnitine <-> l-carnitine + cis-vaccenoyl CoA  (mitochondrion)
   Genes: Cpt2

146. Palmitoyl-CoA:L-carnitine O-palmitoyltransferase Fatty acid metabolism EC:2.3.1.21 (r0434)
   l-carnitine + palmitoyl-coa (n-c16:0coa) <-> CoA + L-Palmitoylcarnitine  (mitochondrion)
   Genes: Cpt1a and Cpt2

147. C160 transport into the mitochondria (C160CPT2), EC 2.3.1.21
   CoA + L-Palmitoylcarnitine -> l-carnitine + palmitoyl-coa (n-c16:0coa)  (mitochondrion)
   Genes: Cpt2

148. Palmitoyl Coenzyme A:L-Carnitine O-Palmitoyltransferase (r0446)
   2 H+ + l-carnitine + hexadec-2-enoyl-CoA <-> CoA + L-Palmitoylcarnitine  (mitochondrion)
   Genes: Cpt1a or Cpt2

149. Fatty Acid Beta Oxidation (C16->C16Oh), Mitochondrial (FAOXC16C16OHm)
   h2o + FAD + palmitoyl-coa (n-c16:0coa) -> FADH2 + 3-hydroxyhexadecanoylcoa  (mitochondrion)
   Genes: Acadvl and Hadha

150. (S)-3-Hydroxyhexadecanoyl-CoA:NAD+ oxidoreductase Fatty acid elongation in mitochondria / Fatty acid metabolism EC:1.1.1.211 EC:1.1.1.35 (r0714)
   NAD+ + 3-hydroxyhexadecanoylcoa -> H+ + NADH + 3-oxohexadecanoyl-coa  (mitochondrion)
   Genes: Hadha or Ehhadh or Hadh

151. myristoyl-CoA:acetylCoA C-myristoyltransferase Fatty acid elongation in mitochondria / Fatty acid metabolism EC:2.3.1.16 (r0653)
   CoA + 3-oxohexadecanoyl-coa -> acetyl-coa + tetradecanoyl-coa (n-c14:0coa)  (mitochondrion)
   Genes: Hadhb or Scp2

152. acyl-CoA dehydrogenase (n-C14:0) (ACOAD140m)
   FAD + tetradecanoyl-coa (n-c14:0coa) -> FADH2 + (2e)-tetradecenoyl coenzyme a  (mitochondrion)
   Genes: Acadm or Acadl or Acadvl or Acad9

153. 3-hydroxyacyl-CoA dehydratase (n-C14:0) (3HAD140m)
   h2o + (2e)-tetradecenoyl coenzyme a <-> (s)-3-hydroxytetradecanoyl-coa  (mitochondrion)
   Genes: Hadha

154. 3-hydroxyacyl-CoA dehydrogenase (n-C14:0) (r0718)
   NAD+ + (s)-3-hydroxytetradecanoyl-coa -> H+ + NADH + 3-oxotetradecanoyl-coa  (mitochondrion)
   Genes: Hadha or Ehhadh or Hadh or Hsd17b10 or Hadhb

155. acetyl-CoA C-acyltransferase (n-C14:0) (r0639)
   CoA + 3-oxotetradecanoyl-coa -> acetyl-coa + dodecanoyl-coa (n-c12:0coa)  (mitochondrion)
   Genes: Acaa2 or Hadhb or Scp2

156. acyl-CoA dehydrogenase (n-C12:0) (HMR_3135)
   FAD + dodecanoyl-coa (n-c12:0coa) -> FADH2 + trans-dodec-2-enoyl-coa  (mitochondrion)
   Genes: Acadm or Acadl or Acadvl

157. 3-hydroxyacyl-CoA dehydratase (n-C12:0) (3HAD120m)
   h2o + trans-dodec-2-enoyl-coa <-> (s)-3-hydroxydodecanoyl-coa  (mitochondrion)
   Genes: Hadha

158. 3-hydroxyacyl-CoA dehydrogenase (n-C12:0) (r0722)
   NAD+ + (s)-3-hydroxydodecanoyl-coa -> H+ + NADH + 3-oxododecanoyl-coa  (mitochondrion)
   Genes: Hadha or Ehhadh or Hadh or Hsd17b10 or Hadhb

159. acetyl-CoA C-acyltransferase (n-C12:0) (ACACT120m)
   CoA + 3-oxododecanoyl-coa -> acetyl-coa + decanoyl-coa (n-c10:0coa)  (mitochondrion)
   Genes: Acaa2 or Hadhb

160. mitochondrial acyl-CoA thioesterase (C10:0) (ACOATE100m)
   h2o + decanoyl-coa (n-c10:0coa) -> CoA + H+ + decanoate (n-c10:0)  (mitochondrion)
   Genes: Acot7 or Them4 or Acot13

161. fatty-acid--CoA ligase (n-C10:0), mitochondrial (FACOAL100im)
   CoA + atp c10h12n5o13p3 + decanoate (n-c10:0) -> amp c10h12n5o7p + diphosphate + decanoyl-coa (n-c10:0coa)  (mitochondrion)
   Genes: LOC100767739 or LOC100755056 or Acsm3 or LOC100767354 or LOC100755162

162. acyl-CoA dehydrogenase (n-C10:0) (HMR_3142)
   FAD + decanoyl-coa (n-c10:0coa) -> FADH2 + trans-dec-2-enoyl-coa  (mitochondrion)
   Genes: Acadm or Acadl or Acadvl

163. dodecenoyl-Coenzyme A delta isomerase (DCIm)
   trans-dodec-2-enoyl-coa <-> 3Z-dodecenoyl-CoA  (mitochondrion)
   Genes: Eci1 or LOC100773350 or Eci2

164. Beta oxidation fatty acid (FAOXC121_3Zm)
   h2o + CoA + NAD+ + 3Z-dodecenoyl-CoA -> acetyl-coa + H+ + NADH + decanoyl-coa (n-c10:0coa)  (mitochondrion)
   Genes: (Eci1 or LOC100773350 or Eci2) and Hadha and Hadhb

165. trans-Dodec-2-enoyl-CoA reductase Fatty acid elongation in mitochondria EC:1.3.1.38 (r0638)
   NADP+ + dodecanoyl-coa (n-c12:0coa) <-> H+ + NADPH + trans-dodec-2-enoyl-coa  (mitochondrion)
   Genes: Pecr or Mecr

166. trans-Tetradec-2-enoyl-CoA reductase Fatty acid elongation in mitochondria EC:1.3.1.38 (r0652)
   NADP+ + tetradecanoyl-coa (n-c14:0coa) <-> H+ + NADPH + (2e)-tetradecenoyl coenzyme a  (mitochondrion)
   Genes: Pecr or Mecr

167. (S)-3-Hydroxytetradecanoyl-CoA hydro-lyase Fatty acid elongation in mitochondria / Fatty acid metabolism EC:4.2.1.17 (r0720)
   h2o + (2e)-tetradecenoyl coenzyme a -> (s)-3-hydroxytetradecanoyl-coa  (mitochondrion)
   Genes: Hadha or Echs1 or Ehhadh

168. Beta oxidation of long chain fatty acid (FAOXC140120m)
   h2o + CoA + NAD+ + FAD + tetradecanoyl-coa (n-c14:0coa) -> acetyl-coa + H+ + NADH + FADH2 + dodecanoyl-coa (n-c12:0coa)  (mitochondrion)
   Genes: Acadl and (Echs1 or Hadh or Hadha) and (Acaa2 or Hadhb)

169. Medium-Chain Acyl Coenzyme A Dehydrogenase (HMR_3128)
   FAD + tetradecanoyl-coa (n-c14:0coa) -> FADH2 + (2e)-tetradecenoyl coenzyme a  (mitochondrion)
   Genes: Acadvl or Acadl or Acadm or Acad9

170. acyl-CoA dehydrogenase (n-C16:0) (HMR_3121)
   FAD + palmitoyl-coa (n-c16:0coa) -> FADH2 + trans-hexadec-2-enoyl-coa  (mitochondrion)
   Genes: Acadm or Acadl or Acadvl or Acad9

171. 3-hydroxyacyl-CoA dehydratase (n-C16:0) (3HAD160m)
   h2o + trans-hexadec-2-enoyl-coa <-> (s)-3-hydroxyhexadecanoyl-coa  (mitochondrion)
   Genes: Hadha

172. 3-hydroxyacyl-CoA dehydrogenase (n-C16:0) (3HDH160m)
   NAD+ + (s)-3-hydroxyhexadecanoyl-coa -> H+ + NADH + 3-oxohexadecanoyl-coa  (mitochondrion)
   Genes: Hsd17b10 or Hadha or Hadh

173. Beta Oxidation Fatty Acid (FAOXC161802m)
   4 h2o + 4 CoA + 4 NAD+ + 3 FAD + trans-hexadec-2-enoyl-coa -> 4 acetyl-coa + 4 H+ + 4 NADH + 3 FADH2 + octanoyl-coa (n-c8:0coa)  (mitochondrion)
   Genes: Acadm or Acads

174. Trans-Hexadec-2-Enoyl Coenzyme A Reductase (r0309)
   NADP+ + palmitoyl-coa (n-c16:0coa) <-> H+ + NADPH + trans-hexadec-2-enoyl-coa  (mitochondrion)
   Genes: Pecr or Mecr

175. Palmitoyl Coenzyme A:Oxygen 2-Oxidoreductase (r0310)
   FAD + palmitoyl-coa (n-c16:0coa) -> FADH2 + trans-hexadec-2-enoyl-coa  (mitochondrion)
   Genes: Acadvl or Acadl or Acadm

176. acyl-CoA dehydrogenase (n-c18:1(n-7)) (ACOAD181m)
   FAD + cis-vaccenoyl CoA -> FADH2 + (2E,9Z)-octadecadienoyl-CoA(4-)  (mitochondrion)
   Genes: Acadm or Acadl or Acadvl or Acad9